One subsystem of M. barkeri iAF692 (zakandrewking/Theseus), a genome-scale metabolic model of an organism or community that the file does not name: 17 reactions and 22 genes.

1. _2-aceto-2-hydroxybutanoate synthase, EC 2.2.1.6
   2-Oxobutanoate + H+ + Pyruvate -> (S)-2-Aceto-2-hydroxybutanoate + CO2  (cytosol)
   Genes: (Mbar_A0219 or Mbar_A0210) and (Mbar_A2541 or Mbar_A0428 or Mbar_A0438 or Mbar_A0218)

2. ketol-acid reductoisomerase (2-Acetolactate), EC 1.1.1.86
   (S)-2-Aceto-2-hydroxybutanoate + H+ + Nicotinamide adenine dinucleotide phosphate - reduced <-> (R)-2,3-Dihydroxy-3-methylpentanoate + Nicotinamide adenine dinucleotide phosphate  (cytosol)
   Genes: Mbar_A0220

3. Dihydroxy-acid dehydratase (2,3-dihydroxy-3-methylpentanoate), EC 4.2.1.9
   (R)-2,3-Dihydroxy-3-methylpentanoate -> (S)-3-Methyl-2-oxopentanoate + H2O  (cytosol)
   Genes: Mbar_A2069 or Mbar_A2284

4. isoleucine transaminase, EC 2.6.1.42
   2-Oxoglutarate + L-Isoleucine <-> (S)-3-Methyl-2-oxopentanoate + L-Glutamate  (cytosol)
   Genes: Mbar_A0576

5. leucine transaminase, EC 2.6.1.6
   2-Oxoglutarate + L-Leucine <-> 4-Methyl-2-oxopentanoate + L-Glutamate  (cytosol)
   Genes: Mbar_A0576

6. valine transaminase, EC 2.6.1.42
   2-Oxoglutarate + L-Valine <-> 3-Methyl-2-oxobutanoate + L-Glutamate  (cytosol)
   Genes: Mbar_A0576

7. _2-isopropylmalate synthase, EC 4.1.3.12
   3-Methyl-2-oxobutanoate + Acetyl-CoA + H2O -> 3-Carboxy-3-hydroxy-4-methylpentanoate + Coenzyme A + H+  (cytosol)
   Genes: Mbar_A0624 or Mbar_A0942 or Mbar_A0217

8. _2-isopropylmalate hydratase, EC 4.2.1.33
   2-Isopropylmaleate + H2O <-> 3-Carboxy-3-hydroxy-4-methylpentanoate  (cytosol)
   Genes: (Mbar_A1338) and (Mbar_A2270 or Mbar_A2167)

9. acetolactate synthase, EC 4.1.3.18
   H+ + 2 Pyruvate -> (S)-2-Acetolactate + CO2  (cytosol)
   Genes: (Mbar_A0219 or Mbar_A0210) and (Mbar_A2541 or Mbar_A0428 or Mbar_A0438 or Mbar_A0218)

10. ketol-acid reductoisomerase (2,3-dihydroxy-3-methylbutanoate), EC 1.1.1.86
   (R)-2,3-Dihydroxy-3-methylbutanoate + Nicotinamide adenine dinucleotide phosphate <-> (S)-2-Acetolactate + H+ + Nicotinamide adenine dinucleotide phosphate - reduced  (cytosol)
   Genes: Mbar_A0220

11. dihydroxy-acid dehydratase (2,3-dihydroxy-3-methylbutanoate), EC 4.2.1.9
   (R)-2,3-Dihydroxy-3-methylbutanoate -> 3-Methyl-2-oxobutanoate + H2O  (cytosol)
   Genes: Mbar_A2069 or Mbar_A2284

12. Isoleucyl-tRNA synthetase, EC 6.1.1.5
   ATP + L-Isoleucine + tRNA(Ile) -> AMP + L-Isoleucyl-tRNA(Ile) + Diphosphate  (cytosol)
   Genes: Mbar_A3613 or Mbar_A1414 or Mbar_A0352

13. _3-isopropylmalate dehydrogenase, EC 1.1.1.85
   3-Carboxy-2-hydroxy-4-methylpentanoate + Nicotinamide adenine dinucleotide -> 3-Carboxy-4-methyl-2-oxopentanoate + H+ + Nicotinamide adenine dinucleotide - reduced  (cytosol)
   Genes: Mbar_A1339

14. _2-Oxo-4-methyl-3-carboxypentanoate decarboxylation, EC 1.1.1.85
   3-Carboxy-4-methyl-2-oxopentanoate + H+ -> 4-Methyl-2-oxopentanoate + CO2  (cytosol)

15. _3-isopropylmalate dehydratase, EC 4.2.1.33
   3-Carboxy-2-hydroxy-4-methylpentanoate <-> 2-Isopropylmaleate + H2O  (cytosol)
   Genes: (Mbar_A1338) and (Mbar_A2270 or Mbar_A2167)

16. Leucyl-tRNA synthetase, EC 6.1.1.4
   ATP + L-Leucine + tRNA(Leu) -> AMP + L-Leucyl-tRNA(Leu) + Diphosphate  (cytosol)
   Genes: Mbar_A2048

17. Valyl-tRNA synthetase, EC 6.1.1.9
   ATP + tRNA(Val) + L-Valine -> AMP + Diphosphate + L-Valyl-tRNA(Val)  (cytosol)
   Genes: Mbar_A1976

Subsystem: Valine, Leucine, and Isoleucine Metabolism